Sulfur metabolism in Bifidobacterium animalis subsp. lactis (strain BB-12)
Subsystem of Path2Models BMID000000141495, a genome-scale metabolic model of Bifidobacterium animalis subsp. lactis (strain BB-12). It holds 1 reaction and 1 gene.
The model assigns no subsystems; reactions are grouped by the KEGG pathway of their KEGG reaction, so a group may be only a fragment of its pathway. Arrows are two-way because the pipeline did not curate directions.

- CoA + O-succinyl-L-homoserinate(1-) ⇌ L-homoserine zwitterion + succinyl-CoA(5-) in the intracellular. Succinyl-CoA:L-homoserine O-succinyltransferase (EC 2.3.1.46), encoded by BIF_01336.